Pathway: Nitrogen cycle - Rhodospirillum centenum
KEGG pathway rce01310
Organism: Rhodospirillum centenum (Prokaryotes > Bacteria > Alphaproteobacteria > Rhodospirillum)
The steps and any description are KEGG's general ones. This genome's genes are matched to them by orthology.
Class: Pathway map

Denitrification, nitrate => nitrogen (module M00529, partly present)
Step 1: Nitrate => Nitrite. Nitrite + Acceptor + H2O <=> Nitrate + Reduced acceptor (R00798, EC 1.7.99.-). Catalysed by nitrate reductase (cytochrome): napA (RC1_0457); nitrate reductase (cytochrome), electron transfer subunit: napB (RC1_0458).
* Alternative to step 1: Nitrate => Nitrite. 2 Ferrocytochrome + Nitrate <=> 2 Ferricytochrome + Nitrite + H2O (R03071, EC 1.9.6.1). Catalysed by nitrate reductase (cytochrome): napA.
Step 2: Nitrite => Nitric oxide. Reaction R00783 or R00785. No gene is listed for this step.
Step 3: Nitric oxide => Nitrous oxide. 2 Nitric oxide + 2 Ferrocytochrome c + 2 H+ <=> Nitrous oxide + 2 Ferricytochrome c + H2O (R00294, EC 1.7.2.5). Catalysed by nitric oxide reductase subunit B: norB (RC1_3976).
Step 4: Nitrous oxide => Nitrogen. Nitrogen + 2 Ferricytochrome c + H2O <=> Nitrous oxide + 2 Ferrocytochrome c + 2 H+ (R02804, EC 1.7.2.4). Catalysed by nitrous-oxide reductase: nosZ (RC1_3912).

Further reactions
* Nitrogen => Ammonia. 16 ATP + Nitrogen + 8 Reduced ferredoxin + 8 H+ + 16 H2O <=> 16 Orthophosphate + 16 ADP + 8 Oxidized ferredoxin + 2 Ammonia + Hydrogen (R05185, EC 1.18.6.1). Catalysed by nitrogenase molybdenum-iron protein alpha chain: nifD (RC1_3682); nitrogenase iron protein NifH: nifH (RC1_3683); nitrogenase molybdenum-iron protein beta chain: nifK (RC1_3681).

Modules complete in this genome
* Nitrogen fixation, nitrogen => ammonia (M00175)
